One subsystem of Nocardia farcinica IFM 10152 (ModelSEED/ProjectNotebooks), a genome-scale metabolic model of Nocardia farcinica IFM 10152: 4 reactions and 5 genes.
The model file names no subsystems; reactions are grouped by the subsystem or pathway that their identifiers have in BiGG, VMH, KEGG or MetaCyc, so a group may be only a fragment of its pathway.

1. Biotin:CoA ligase (AMP-forming), EC 6.2.1.11, 6.3.4.10, 6.3.4.11
   PPi + Biotinyl-5-AMP -> H+ + ATP + BIOT  (cytosol)
   Genes: peg_1031

2. 6-Carboxyhexanoyl-CoA:L-alanine C-carboxyhexanoyltransferase, EC 2.3.1.47
   H+ + Pimeloyl-CoA + L-Alanine -> 8-Amino-7-oxononanoate + CoA + CO2  (cytosol)
   Genes: peg_1829

3. S-Adenosyl-L-methionine:8-amino-7-oxononanoate aminotransferase, EC 2.6.1.62
   8-Amino-7-oxononanoate + S-Adenosyl-L-methionine <-> S-Adenosyl-4-methylthio-2-oxobutanoate + 7-8-Diaminononanoate  (cytosol)
   Genes: peg_3696 or peg_1828

4. 7,8-Diaminononanoate:carbon-dioxide cyclo-ligase, EC 6.3.3.3
   7-8-Diaminononanoate + ATP + CO2 -> ADP + Dethiobiotin + Phosphate + 3 H+  (cytosol)
   Genes: peg_1830

Genes: peg_1031, peg_3696, peg_1828, peg_1829, peg_1830

Subsystem: Biotin metabolism